One subsystem of KBase model GCF_000006685.1, a genome-scale metabolic model of Chlamydia muridarum str. Nigg: 5 reactions and 2 genes.
The model file names no subsystems; reactions are grouped by the subsystem or pathway that their identifiers have in BiGG, VMH, KEGG or MetaCyc, so a group may be only a fragment of its pathway.

reaction | equation | compartment | EC | gene rule | PMID
2C-methyl-D-erythritol 2,4 cyclodiphosphate dehydratase | NADH + H+ + 2-C-methyl-D-erythritol2-4-cyclodiphosphate -> H2O + NAD + 1-Hydroxy-2-methyl-2-butenyl 4-diphosphate | cytosol | - | TC_RS01645 | -
thiazole phosphate synthesis | ATP + L-Tyrosine + L-Cysteine + 1-deoxy-D-xylulose5-phosphate -> H2O + CO2 + PPi + AMP + L-Alanine + 2 H+ + 4-Methyl-5--2-phosphoethyl-thiazole + 4-Hydroxy-benzylalcohol | cytosol | - | TC_RS02685 | -
4-amino-2-methyl-5-phosphomethylpyrimidine synthetase | H2O + NAD + AIR -> NADH + 2 Formate + 4 H+ + 4-Amino-5-phosphomethyl-2-methylpyrimidine | cytosol | - | - | -
2-Methyl-4-amino-5-hydroxymethylpyrimidine diphosphatase | Phosphate + 2 H+ + 4-Amino-5-phosphomethyl-2-methylpyrimidine -> H2O + 4-Amino-2-methyl-5-diphosphomethylpyrimidine | cytosol | - | - | -
S-adenosylmethione:2-demethylmenaquinone methyltransferase | S-Adenosyl-L-methionine + 2-Demethylmenaquinone 8 -> S-Adenosyl-homocysteine + H+ + Menaquinone 8 | cytosol | - | - | -

Subsystem: Cofactor and Prosthetic Group Biosynthesis